Reactions with no subsystem in an organism or community that the file does not name
Subsystem of SRR9275397.asm1 (Gibbons-Lab/2021_microbiome_course_data), a genome-scale metabolic model of an organism or community that the file does not name. It holds 47 reactions and 34 genes.

reaction | equation | compartment | EC | gene rule | PMID
AALDH: Aryl alcohol dehydrogenase | Nicotinamide adenine dinucleotide - reduced + Phenylacetaldehyde ⇌ Nicotinamide adenine dinucleotide + Phenylethyl alcohol | cytosol | - | k141_20_12 | -
ADSELR: Phosphoadenylyl selenate reductase  thioredoxin | 3'-Phosphoadenylylselenate + Reduced thioredoxin → 2 H+ + Adenosine 3',5'-bisphosphate + Selenite + Oxidized thioredoxin | cytosol | - | k141_134_205 or k141_55_88 or k141_69_29 | -
AHMMPS2: Phosphomethylpyrimidine synthase | 5-amino-1-(5-phospho-D-ribosyl)imidazole + S-Adenosyl-L-methionine → 4-Amino-2-methyl-5-phosphomethylpyrimidine + Carbon monoxide + 5'-Deoxyadenosine + Formate + H+ + L-Methionine | cytosol | - | k141_68_25 | -
AHMMPDPT: 4-amino-5-hydroxymethyl-2-methylpyrimidine 5-phosphotransferase (ATP) | 4-Amino-2-methyl-5-phosphomethylpyrimidine + ATP → 2-Methyl-4-amino-5-hydroxymethylpyrimidine diphosphate + ADP + H+ | cytosol | - | - | -
Growth: Biomass reaction | 0.000223 10-Formyltetrahydrofolate + 0.513689 L-Alanine + 0.000223 S-Adenosyl-L-methionine + 0.295792 L-Arginine + 0.241055 L-Asparagine + 0.241055 L-Aspartate + 54.1248 ATP + 0.005205 Calcium + 0.005205 Chloride + 0.000576 Coenzyme A + 0.0001 Co2+ + 0.133508 CTP + 0.000709 Copper + 0.09158 L-Cysteine + 0.026166 DATP + 0.027017 DCTP + 0.027017 DGTP + 0.026166 DTTP + 0.000223 Flavin adenine dinucleotide oxidized + 0.006715 Fe2+ + 0.007808 Iron (Fe3+) + 0.26316 L-Glutamine + 0.26316 L-Glutamate + 0.612638 Glycine + 0.215096 GTP + 48.6015 H2O + 0.094738 L-Histidine + 0.290529 L-Isoleucine + 0.195193 Potassium + 0.450531 L-Leucine + 0.343161 L-Lysine + 0.153686 L-Methionine + 0.008675 Magnesium + 0.000223 5,10-Methylenetetrahydrofolate + 0.000691 Manganese + 0.0001 Menaquinol 8 + 0.001831 Nicotinamide adenine dinucleotide + 0.000447 Nicotinamide adenine dinucleotide phosphate + 0.185265 L-Phenylalanine + 0.221055 L-Proline + 0.000223 Pyridoxal 5'-phosphate + 0.000223 Riboflavin C17H20N4O6 + 0.215792 L-Serine + 0.004338 Sulfate + 0.000223 5,6,7,8-Tetrahydrofolate + 0.000223 Thiamine diphosphate + 0.253687 L-Threonine + 0.056843 L-Tryptophan + 0.137896 L-Tyrosine + 0.1 Undecaprenyl-diphospho-N-acetylmuramoyl-(N-acetylglucosamine)-L-ala-D-glu-meso-2,6-diaminopimeloyl-D-ala-D-ala + 0.144104 UTP + 0.423162 L-Valine + 0.000341 Zinc → 53.95 ADP + 53.95 H+ + 53.9457 Phosphate + 0.773903 Diphosphate | cytosol | - | - | -
ALCDpp: Alcohol dehydrogenase  forward rxn  ethanol   acetaldehyde | Ethanol + Pyrroloquinoline-quinone → Acetaldehyde + Reduced pyrroloquinoline-quinone | periplasm | - | k141_87_42 | -
ANSN: Anthranilate synthase (NH3) | Chorismate + Ammonia → Anthranilate + H2O + Pyruvate | cytosol | - | k141_17_32 and k141_17_33 | -
ACLSa_1: Pyruvate acetaldehydetransferase (decarboxylating) | 2 H+ + Pyruvate + Thiamine diphosphate → 2-(alpha-Hydroxyethyl)thiamine diphosphate + CO2 | cytosol | - | k141_147_93 | -
ACHBS2: 2-aceto-2-hydroxybutanoate synthase | 2-(alpha-Hydroxyethyl)thiamine diphosphate + 2-Oxobutanoate → (S)-2-Aceto-2-hydroxybutanoate + H+ + Thiamine diphosphate | cytosol | - | k141_147_93 | -
ACLSb_1: Acetolactate synthase | 2-(alpha-Hydroxyethyl)thiamine diphosphate + Pyruvate → (S)-2-Acetolactate + H+ + Thiamine diphosphate | cytosol | - | k141_147_93 | -
ALAD_L2: L-alanine dehydrogenase | 2 H+ + Nicotinamide adenine dinucleotide - reduced + Ammonia + Pyruvate → L-Alanine + H2O + Nicotinamide adenine dinucleotide | cytosol | - | k141_92_35 | -
ASPO5_2: L-aspartate oxidase (deaminating; oxaloacetate) | L-Aspartate + H2O + O2 → Hydrogen peroxide + H+ + Ammonia + Oxaloacetate | cytosol | - | k141_78_62 | -
CTPS1_2: CTP synthase (NH3) | ATP + Ammonia + UTP → ADP + CTP + H+ + Phosphate | cytosol | - | k141_107_22 | -
DHPPDA_2: Diaminohydroxyphosphoribosylaminopyrimidine deaminase | 2 5 Diamino 6 hydroxy 4 5 phosphoribosylamino pyrimidine + H2O → 5-Amino-6-(5'-phosphoribosylamino)uracil + Ammonia | cytosol | - | k141_78_282 | -
FGFT | N2-Formyl-N1-(5-phospho-D-ribosyl)glycinamide + 2 H+ + 5,6,7,8-Tetrahydrofolate → N1-(5-Phospho-D-ribosyl)glycinamide + H2O + 5,10-Methenyltetrahydrofolate | cytosol | - | k141_140_153 | -
FLDR: Flavodoxin reductase (NADPH) | Flavodoxin (oxidized) - obsolete + H+ + Nicotinamide adenine dinucleotide phosphate - reduced → Flavodoxin (reduced) - obsolete + Nicotinamide adenine dinucleotide phosphate | cytosol | 1.19.1.1 | k141_102_12 | -
GALM: Aldose 1 epimerase | D-Galactose ⇌ Alpha D galactose | cytosol | - | k141_91_27 | -
GALK2: Galactokinase | Alpha D galactose + ATP → ADP + Alpha-D-Galactose 1-phosphate + H+ | cytosol | - | k141_91_29 | -
GLNS_1: Glutamine synthetase | ATP + L-Glutamate + Ammonia → ADP + L-Glutamine + Phosphate | cytosol | - | k141_116_57 or k141_66_1 | -
GLUTRS_2: Glutamyl tRNA synthetase | ATP + L-Glutamate + TRNA (Glu) → AMP + L-Glutamyl-tRNA(Glu) + Diphosphate | cytosol | - | k141_127_11 | -
GRXR: Glutaredoxin reductase | Glutaredoxin (oxidized) + 2 Reduced glutathione → Glutaredoxin (reduced) + Oxidized glutathione | cytosol | 1.8.4.2 | - | -
HISTDa_1: Histidinol dehydrogenase | L-Histidinol + Nicotinamide adenine dinucleotide → 2 H+ + L-Histidinal + Nicotinamide adenine dinucleotide - reduced | cytosol | - | k141_69_22 | -
HISTDb_1: Histidinal dehydrogenase | H2O + L-Histidinal + Nicotinamide adenine dinucleotide → H+ + L-Histidine + Nicotinamide adenine dinucleotide - reduced | cytosol | - | k141_69_22 | -
MECDPDH3_syn: 2C-methyl-D-erythritol 2,4 cyclodiphosphate dehydratase (FRDX) | 2-C-methyl-D-erythritol 2,4-cyclodiphosphate + 2 Reduced ferredoxin + H+ → 2 Oxidized ferredoxin + 1-hydroxy-2-methyl-2-(E)-butenyl 4-diphosphate + H2O | cytosol | - | k141_40_16 | -
NADHPO: NADH peroxidase | Hydrogen peroxide + H+ + Nicotinamide adenine dinucleotide - reduced → 2 H2O + Nicotinamide adenine dinucleotide | cytosol | 1.11.1.1 | k141_69_132 or (k141_126_63 and k141_126_64) | -
NOX: NADH oxidase | H+ + Nicotinamide adenine dinucleotide - reduced + O2 → Hydrogen peroxide + Nicotinamide adenine dinucleotide | cytosol | 1.6.3.1, 1.6.3.3 | k141_69_132 | -
NPHSa: Naphthoate synthase a | H+ + O-Succinylbenzoyl-CoA → 1,4-Dihydroxy-2-naphthoyl-CoA + H2O | cytosol | - | k141_69_127 | -
NPHSb: Naphthoate synthase b | 1,4-Dihydroxy-2-naphthoyl-CoA + H2O → Coenzyme A + 1,4-Dihydroxy-2-naphthoate + H+ | cytosol | - | - | -
DHNAOT_1: 1 4 dihydroxy 2 naphthoate octaprenyltransferase | 1,4-Dihydroxy-2-naphthoate + Nicotinamide adenine dinucleotide + All-trans-Octaprenyl diphosphate → 2-Demethylmenaquinone 8 + CO2 + Nicotinamide adenine dinucleotide - reduced + Diphosphate | cytosol | - | - | -
PDX5PSa: Pyrodoxine-5-phosphate synthase a | Nicotinamide adenine dinucleotide + O-Phospho-4-hydroxy-L-threonine → 2-Amino-3-oxo-4-phosphonooxybutyrate + H+ + Nicotinamide adenine dinucleotide - reduced | cytosol | - | k141_71_16 | -
PDX5PSb: Pyrodoxine-5-phosphate synthase b | 2-Amino-3-oxo-4-phosphonooxybutyrate + H+ → 3-Amino-2-oxopropyl phosphate + CO2 | cytosol | - | - | -
PDX5PSc: Pyrodoxine-5-phosphate synthase c | 3-Amino-2-oxopropyl phosphate + 1-deoxy-D-xylulose 5-phosphate ⇌ 2 H2O + H+ + Pyridoxine 5'-phosphate + Phosphate | cytosol | - | k141_75_20 | -
PREN: Prenyl transferase | Farnesyl diphosphate + 4 Isopentenyl diphosphate → All-trans-Heptaprenyl diphosphate + 4 Diphosphate | cytosol | - | k141_35_30 | -
THRD_L_1: L-threonine deaminase | L-Threonine → 2-Oxobutanoate + H+ + Ammonia | cytosol | - | k141_108_48 | -
TRPS3_1: Tryptophan synthase | C'-(3-Indolyl)-glycerol 3-phosphate → Glyceraldehyde 3-phosphate + Indole | cytosol | - | k141_17_28 and k141_17_34 | -
TRPS2_1: Tryptophan synthase | Indole + L-Serine ⇌ H2O + L-Tryptophan | cytosol | - | k141_17_28 and k141_17_34 | -
araphe3: Aromatic amino acid aminotransferase phenylalanine | Indolepyruvate + L-Phenylalanine ⇌ Phenylpyruvate + L-Tryptophan | cytosol | - | k141_106_21 | -
araphe1: Aromatic amino acid aminotransferase phenylalanine | 4-Methyl-2-oxopentanoate + L-Phenylalanine ⇌ L-Leucine + Phenylpyruvate | cytosol | - | k141_106_21 | -
aratry1: Aromatic amino acid aminotransferase tryptophan | 4-Methyl-2-oxopentanoate + L-Tryptophan ⇌ Indolepyruvate + L-Leucine | cytosol | - | k141_106_21 | -
aratry2: Aromatic amino acid aminotransferase tryptophan | (S)-3-Methyl-2-oxopentanoate + L-Tryptophan ⇌ L-Isoleucine + Indolepyruvate | cytosol | - | k141_106_21 | -
araphe2: Aromatic amino acid aminotransferase phenylalanine | (S)-3-Methyl-2-oxopentanoate + L-Phenylalanine ⇌ L-Isoleucine + Phenylpyruvate | cytosol | - | k141_106_21 | -
aratyr2: Aromatic amino acid aminotransferase tyrosine | (S)-3-Methyl-2-oxopentanoate + L-Tyrosine ⇌ 3-(4-Hydroxyphenyl)pyruvate + L-Isoleucine | cytosol | - | k141_106_21 | -
aratyr1: Aromatic amino acid aminotransferase tyrosine | 4-Methyl-2-oxopentanoate + L-Tyrosine ⇌ 3-(4-Hydroxyphenyl)pyruvate + L-Leucine | cytosol | - | k141_106_21 | -
aratyr3: Aromatic amino acid aminotransferase tyrosine | Phenylpyruvate + L-Tyrosine ⇌ 3-(4-Hydroxyphenyl)pyruvate + L-Phenylalanine | cytosol | - | k141_106_21 | -
aratyr4: Aromatic amino acid aminotransferase tyrosine | Indolepyruvate + L-Tyrosine ⇌ 3-(4-Hydroxyphenyl)pyruvate + L-Tryptophan | cytosol | - | k141_106_21 | -
GOR1: Glycine oxidoreductase (NADH) | Glyoxylate + 2 H+ + Nicotinamide adenine dinucleotide - reduced + Ammonia → Glycine + H2O + Nicotinamide adenine dinucleotide | cytosol | - | k141_92_35 | -
GOX: Glycine oxidase | Glycine + H2O + O2 → Glyoxylate + Hydrogen peroxide + H+ + Ammonia | cytosol | - | k141_68_26 | -